BiGGr 562_13754: Reactions with no subsystem (part 4 of 5)
Organism: Escherichia coli (genome 562.13754)
579 reactions and 260 genes.

349. Hydrogen peroxide reductase (thioredoxin) (__Ecoli_panGEMs__THIORDXi)
   hydrogen peroxide + Reduced thioredoxin → 2 H2O + Oxidized thioredoxin  (cytosol)
   Genes: (FLPILCDE_04186 and FLPILCDE_02884) or FLPILCDE_02105 or (FLPILCDE_02987 and FLPILCDE_02884)

350. DsbD reductase (__Ecoli_panGEMs__DSBDR)
   Fused thiol:disulfide interchange protein (oxidized) + Reduced thioredoxin → Fused thiol:disulfide interchange protein (reduced) + Oxidized thioredoxin  (cytosol)
   Genes: (FLPILCDE_02987 and FLPILCDE_00136) or (FLPILCDE_04186 and FLPILCDE_00136)

351. Heme O synthase (__Ecoli_panGEMs__HEMEOS)
   2-trans,6-trans-farnesyl diphosphate(3-) + H2O + ferroheme b(2-) → ferroheme o(2-) + diphosphate(3-)  (cytosol)
   Genes: FLPILCDE_00777

352. isochorismate synthase (ICHORS:2)
   chorismate(2-) → isochorismate(2-)  (cytosol)
   Genes: FLPILCDE_00914

353. Dihydroneopterin monophosphate dephosphorylase (__Ecoli_panGEMs__DNMPPA)
   7,8-dihydroneopterin 3'-phosphate(2-) + H2O → Dihydroneopterin + phosphate  (cytosol)

354. Dihydroneopterin epimerase (__Ecoli_panGEMs__DHNPTE)
   Dihydroneopterin ⇌ 7,8-dihydromonapterin  (cytosol)
   Genes: FLPILCDE_03457

355. Cyanide sulfurtransferase (__Ecoli_panGEMs__CYANST)
   hydrogen cyanide + Thiosulfate → hydron + sulfite + thiocyanate  (cytosol)
   Genes: FLPILCDE_03823 or FLPILCDE_03041 or FLPILCDE_02926

356. GDP-D-mannose dehydratase (__Ecoli_panGEMs__GMAND)
   GDP-alpha-D-mannose(2-) → Ecoli_panGEMs__gdpofuc_DUP1 + H2O  (cytosol)
   Genes: FLPILCDE_02478

357. GDP-4-dehydro-6-deoxy-D-mannose epimerase (__Ecoli_panGEMs__GDMANE)
   Ecoli_panGEMs__gdpofuc_DUP1 → GDP-4-dehydro-6-deoxy-alpha-D-mannose(2-)  (cytosol)
   Genes: FLPILCDE_02477

358. glutaminase (GLUN_1)
   L-glutamine + H2O → L-glutamate(1-) + ammonium  (cytosol)
   Genes: FLPILCDE_00833 or FLPILCDE_01947

359. DTDP-4-amino-4,6-dideoxy-D-glucose transaminase (__Ecoli_panGEMs__TDPAGTA)
   dTDP-4-dehydro-6-deoxy-alpha-D-glucose(2-) + L-glutamate(1-) → 2-oxoglutarate(2-) + DTDP-4-amino-4,6-dideoxy-D-galactose  (cytosol)
   Genes: FLPILCDE_04196

360. L-ascorbate 6-phosphate lactonase (__Ecoli_panGEMs__ASCBPL)
   L-ascorbate-6-phosphate + H2O → 3-dehydro-L-gulonate 6-phosphate + hydron  (cytosol)
   Genes: FLPILCDE_00194

361. Phosphonate hydrogenase (periplasm) (PPTHpp)
   H2O + hydrogenphosphite → dihydrogen + phosphate  (periplasm)
   Genes: FLPILCDE_00732

362. Cyanide sulfurtransferase (periplasmic) (__Ecoli_panGEMs__CYANSTpp)
   hydrogen cyanide + Thiosulfate → hydron + sulfite + thiocyanate  (periplasm)
   Genes: FLPILCDE_01708

363. superoxide dismutase (SPODMpp), EC 1.15.1.1
   2 hydron + 2 superoxide → hydrogen peroxide + dioxygen  (periplasm)
   Genes: FLPILCDE_02038

364. Core oligosaccharide lipid A:hexadecanoate transferase (n-C16:0) (extracellular membrane) (__Ecoli_panGEMs__LIPAHT2ex)
   Core oligosaccharide lipid A + hydron + hexadecanoate → H2O + Hepta-acylated core oligosaccharide lipid A (E. coli)  (extracellular space)
   Genes: FLPILCDE_00944

365. Lipid A:hexadecanoate transferase (n-C16:0) (extracellular membrane) (__Ecoli_panGEMs__LIPAHTex)
   hydron + hexadecanoate + (Kdo)2-lipid A(6-) (E. coli) → H2O + Hepta-acylated KDO(2)-lipid (A)  (extracellular space)
   Genes: FLPILCDE_00944

366. Enterobacterial common antigen polymerase (periplasm) (__Ecoli_panGEMs__ECAP1pp)
   2 alpha-D-FucNAc4-(1->4)-beta-D-ManNAcA-(1->4)-D-GlcNAc-undecaprenyl diphosphate(3-) → (enterobacterial common antigen)x2 undecaprenyl-diphosphate + hydron + ditrans,polycis-undecaprenyl diphosphate(3-)  (periplasm)
   Genes: FLPILCDE_04190 and FLPILCDE_04199

367. Enterobacterial common antigen polymerase (periplasm) (__Ecoli_panGEMs__ECAP2pp)
   (enterobacterial common antigen)x2 undecaprenyl-diphosphate + alpha-D-FucNAc4-(1->4)-beta-D-ManNAcA-(1->4)-D-GlcNAc-undecaprenyl diphosphate(3-) → (enterobacterial common antigen)x3 undecaprenyl-diphosphate + hydron + ditrans,polycis-undecaprenyl diphosphate(3-)  (periplasm)
   Genes: FLPILCDE_04190 and FLPILCDE_04199

368. Enterobacterial common antigen polymerase (periplasm) (__Ecoli_panGEMs__ECAP3pp)
   (enterobacterial common antigen)x3 undecaprenyl-diphosphate + alpha-D-FucNAc4-(1->4)-beta-D-ManNAcA-(1->4)-D-GlcNAc-undecaprenyl diphosphate(3-) → (enterobacterial common antigen)x4 undecaprenyl-diphosphate + hydron + ditrans,polycis-undecaprenyl diphosphate(3-)  (periplasm)
   Genes: FLPILCDE_04190 and FLPILCDE_04199

369. Enterobacterial common antigen (x4) O-antigen ligase (periplasm) (__Ecoli_panGEMs__ECA4OALpp)
   Core oligosaccharide lipid A + (enterobacterial common antigen)x4 undecaprenyl-diphosphate → (enterobacterial common antigen)x4 core oligosaccharide lipid A + hydron + ditrans,polycis-undecaprenyl diphosphate(3-)  (periplasm)
   Genes: GAP

370. Lipid A core kinase (periplasm) (__Ecoli_panGEMs__COLIPAKpp)
   Core oligosaccharide lipid A + ditrans,polycis-undecaprenyl diphosphate(3-) → Core oligosaccharide lipid A diphosphate + ditrans,polycis-undecaprenyl phosphate(2-)  (periplasm)
   Genes: FLPILCDE_02597

371. Fe(III)hydroxamate reductase (__Ecoli_panGEMs__FE3HOXR3)
   2 Fe(III)hydroxamate + 1,5-dihydroriboflavin → 2 iron(2+) + 2 Fe(III)hydoxamate, unloaded + 2 hydron + riboflavin  (cytosol)

372. Fe-enterobactin reduction (Fe(III)-unloading) (__Ecoli_panGEMs__FEENTERR3)
   2 Fe-enterobactin + 1,5-dihydroriboflavin → 2 enterobactin + 2 iron(2+) + 2 hydron + riboflavin  (cytosol)

373. 4-amino-4-deoxy-L-arabinotransferase (LPS lipid A modification, periplasmic face of membrane)) (__Ecoli_panGEMs__LA4NTpp)
   Core oligosaccharide lipid A + Undecaprenyl phosphate-4-amino-4-deoxy-L-arabinose → 4-Amino-4-deoxy-L-arabinose modified core oligosaccharide lipid A + ditrans,polycis-undecaprenyl phosphate(2-)  (periplasm)
   Genes: FLPILCDE_02682

374. N-Acetyl-D-glucosamine(anhydrous)N-Acetylmuramyl-tetrapeptide amidase (__Ecoli_panGEMs__AGM4PA)
   N-Acetyl-D-glucosamine(anhydrous)N-Acetylmuramyl-tetrapeptide + H2O → L-alanine-D-glutamate-meso-2,6-diaminoheptanedioate-D-alanine + N-Acetyl-D-glucosamine(anhydrous)N-Acetylmuramic acid  (cytosol)
   Genes: FLPILCDE_00463

375. Tetrapeptide L,D-carboxypeptidase (__Ecoli_panGEMs__4PCP)
   L-alanine-D-glutamate-meso-2,6-diaminoheptanedioate-D-alanine + H2O → L-alanine-D-glutamate-meso-2,6-diaminoheptanedioate + D-alanine  (cytosol)
   Genes: FLPILCDE_01574

376. L-alanyl-gamma-D-glutamyl-meso-diaminopimelate hydrolase (__Ecoli_panGEMs__LADGMDH)
   L-alanine-D-glutamate-meso-2,6-diaminoheptanedioate + H2O → meso-2,6-diaminopimelic acid dizwitterion + L-alanyl-D-glutamate(1-)  (cytosol)
   Genes: FLPILCDE_01727

377. UDP-N-acetylmuramate:L-alanyl-gamma-D-glutamyl-meso-diaminopimelate ligase (__Ecoli_panGEMs__UM3PL)
   L-alanine-D-glutamate-meso-2,6-diaminoheptanedioate + ATP(4-) + UDP-N-acetyl-alpha-D-muramate(3-) → ADP(3-) + hydron + phosphate + UDP-N-acetyl-alpha-D-muramoyl-L-alanyl-D-gamma-glutamyl-meso-2,6-diaminoheptanedioate(4-)  (cytosol)
   Genes: FLPILCDE_00234

378. D-Amino acid dehydrogenase (__Ecoli_panGEMs__DAAD)
   D-alanine + FAD + H2O → FADH2(2-) + ammonium + pyruvate  (cytosol)
   Genes: FLPILCDE_01571

379. UDP-N-acetylmuramate:L-alanyl-gamma-D-glutamyl-meso-diaminopimelate-D-alanine ligase (__Ecoli_panGEMs__UM4PL)
   L-alanine-D-glutamate-meso-2,6-diaminoheptanedioate-D-alanine + ATP(4-) + UDP-N-acetyl-alpha-D-muramate(3-) → ADP(3-) + hydron + phosphate + UDP-N-acetylmuramoyl-L-alanyl-D-gamma-glutamyl-meso-2,6-diaminopimelate-D-alanine  (cytosol)
   Genes: FLPILCDE_00234

380. UDP-N-acetylmuramoyl-L-alanyl-D-gamma-glutamyl-meso-2,6-diaminopimelate-D-alanine L,D-carboxypeptidase (__Ecoli_panGEMs__UM4PCP)
   H2O + UDP-N-acetylmuramoyl-L-alanyl-D-gamma-glutamyl-meso-2,6-diaminopimelate-D-alanine → D-alanine + UDP-N-acetyl-alpha-D-muramoyl-L-alanyl-D-gamma-glutamyl-meso-2,6-diaminoheptanedioate(4-)  (cytosol)
   Genes: FLPILCDE_01574

381. N-Acetyl-D-glucosamine(anhydrous)N-Acetylmuramyl beta -1,4-N-acetylglucosaminidase (__Ecoli_panGEMs__AGMH)
   N-Acetyl-D-glucosamine(anhydrous)N-Acetylmuramic acid + H2O → N-acetyl-D-glucosamine + 1,6-anhydro-N-acetyl-beta-muramate  (cytosol)
   Genes: FLPILCDE_01511

382. 2,3-diaminopropionate amonnia lyase (__Ecoli_panGEMs__DAPAL)
   2,3-diaminopropionate + H2O → 2 ammonium + pyruvate  (cytosol)
   Genes: FLPILCDE_03263

383. Aerobactin reductase (__Ecoli_panGEMs__ARBTNR3)
   2 Aerobactin + 1,5-dihydroriboflavin → 2 aerobactinate(3-) + 2 iron(2+) + 2 hydron + riboflavin  (cytosol)

384. Ferroxamine reductase (__Ecoli_panGEMs__FEOXAMR3)
   2 Generic ferrioxamine-Fe-III + 1,5-dihydroriboflavin → 2 iron(2+) + 2 Ferroxamine minus Fe(3) + 2 hydron + riboflavin  (cytosol)
   Genes: FLPILCDE_00321

385. Ferrichrome reductase (__Ecoli_panGEMs__FECRMR3)
   2 Ferrichrome + 1,5-dihydroriboflavin → 2 iron(2+) + 2 Ferrichrome minus Fe(III) + 2 hydron + riboflavin  (cytosol)

386. Coprogen(Fe(III)) reductase (__Ecoli_panGEMs__CPGNR3)
   2 Coprogen + 1,5-dihydroriboflavin → 2 Coprogen unloaded (no Fe(III)) + 2 iron(2+) + 2 hydron + riboflavin  (cytosol)

387. Alpha-amylase (__Ecoli_panGEMs__AAMYL)
   1,4-alpha-D-glucan → Maltohexaose  (cytosol)
   Genes: FLPILCDE_02324

388. Alpha-amylase (periplasm) (__Ecoli_panGEMs__AAMYLpp)
   1,4-alpha-D-glucan → Maltohexaose  (periplasm)
   Genes: FLPILCDE_03974

389. N-Acetyl-D-glucosamine(anhydrous)N-Acetylmuramyl-tetrapeptide L,D-carboxypeptidase (__Ecoli_panGEMs__AGM4PCP)
   N-Acetyl-D-glucosamine(anhydrous)N-Acetylmuramyl-tetrapeptide + H2O → D-alanine + N-Acetyl-D-glucosamine(anhydrous)N-Acetylmuramyl-tripeptide  (cytosol)
   Genes: FLPILCDE_01574

390. N-Acetyl-D-glucosamine(anhydrous)N-Acetylmuramyl-tripeptide amidase (__Ecoli_panGEMs__AGM3PA)
   N-Acetyl-D-glucosamine(anhydrous)N-Acetylmuramyl-tripeptide + H2O → L-alanine-D-glutamate-meso-2,6-diaminoheptanedioate + N-Acetyl-D-glucosamine(anhydrous)N-Acetylmuramic acid  (cytosol)
   Genes: FLPILCDE_00463

391. N-Acetyl-D-glucosamine(anhydrous)N-Acetylmuramyl-tripeptide beta -1,4-N-acetylglucosaminidase (__Ecoli_panGEMs__AGM3PH)
   N-Acetyl-D-glucosamine(anhydrous)N-Acetylmuramyl-tripeptide + H2O → N-acetyl-D-glucosamine + 1,6-anhydrous-N-Acetylmuramyl-tripeptide  (cytosol)
   Genes: FLPILCDE_01511

392. Anhydrous-N-Acetylmuramyl-tripeptide amidase (__Ecoli_panGEMs__AM3PA)
   1,6-anhydrous-N-Acetylmuramyl-tripeptide + H2O → L-alanine-D-glutamate-meso-2,6-diaminoheptanedioate + 1,6-anhydro-N-acetyl-beta-muramate  (cytosol)
   Genes: FLPILCDE_00463

393. Selenophosphate synthase (__Ecoli_panGEMs__SELNPS)
   ATP(4-) + H2O + selanide → adenosine 5'-monophosphate(2-) + phosphate + Selenophosphate  (cytosol)
   Genes: FLPILCDE_02162

394. selenophosphate:O-phospho-L-seryl-tRNASec selenium transferase (__Ecoli_panGEMs__R08224)
   Ecoli_panGEMs__C16638 + H2O + Selenophosphate → 2 phosphate + Ecoli_panGEMs__sectrna  (cytosol)
   Genes: FLPILCDE_03995

395. Undecaprenyl phosphate-L-Ara4FN transferase (__Ecoli_panGEMs__UPLA4FNT)
   ditrans,polycis-undecaprenyl phosphate(2-) + UDP-4-deoxy-4-formamido-beta-L-arabinopyranose(2-) → Undecaprenyl phosphate-4-amino-4-formyl-L-arabinose + UDP(3-)  (cytosol)
   Genes: FLPILCDE_02679

396. Undecaprenyl phosphate-L-Ara4FN formylase (__Ecoli_panGEMs__UPLA4FNF)
   H2O + Undecaprenyl phosphate-4-amino-4-formyl-L-arabinose → formate + Undecaprenyl phosphate-4-amino-4-deoxy-L-arabinose  (cytosol)
   Genes: FLPILCDE_02681

397. Heptosyltransferase II (LPS core synthesis) (__Ecoli_panGEMs__HEPT2)
   ADP-L-glycero-beta-D-manno-heptose(2-) + heptosyl-(KDO)2-lipid A(6-) → ADP(3-) + hydron + Heptosyl-heptosyl-kdo2-lipidA  (cytosol)
   Genes: FLPILCDE_04025

398. LPS heptose kinase I (LPS core synthesis) (__Ecoli_panGEMs__HEPK1)
   ATP(4-) + Heptosyl-heptosyl-kdo2-lipidA → ADP(3-) + hydron + Phospho-heptosyl-heptosyl-kdo2-lipidA  (cytosol)
   Genes: FLPILCDE_04035

399. Heptosyltransferase III (LPS core synthesis) (__Ecoli_panGEMs__HEPT3)
   ADP-L-glycero-beta-D-manno-heptose(2-) + Phospho-heptosyl-heptosyl-kdo2-lipidA → ADP(3-) + hydron + Heptosyl-phospho-heptosyl-heptosyl-kdo2-lipidA  (cytosol)
   Genes: FLPILCDE_04037

400. LPS heptose kinase II (LPS core synthesis) (__Ecoli_panGEMs__HEPK2)
   ATP(4-) + Heptosyl-phospho-heptosyl-heptosyl-kdo2-lipidA → ADP(3-) + hydron + Phospho-heptosyl-phospho-heptosyl-heptosyl-kdo2-lipidA  (cytosol)
   Genes: FLPILCDE_04030

401. 3-deoxy-D-manno-octulosonic acid transferase III (LPS core biosynthesis) (__Ecoli_panGEMs__MOAT3C)
   CMP-3-deoxy-beta-D-manno-octulosonate(2-) + Phospho-heptosyl-phospho-heptosyl-heptosyl-kdo2-lipidA → cytidine 5'-monophosphate(2-) + hydron + Kdo-phospho-heptosyl-phospho-heptosyl-heptosyl-kdo2-lipidA  (cytosol)
   Genes: FLPILCDE_04029

402. Rhamnosyltransferase I (LPS core biosynthesis) (__Ecoli_panGEMs__RHAT1)
   dTDP-6-deoxy-beta-L-mannose(2-) + Kdo-phospho-heptosyl-phospho-heptosyl-heptosyl-kdo2-lipidA → dTDP(3-) + hydron + Inner core oligosaccharide lipid A (E coli)  (cytosol)
   Genes: GAP

403. Glucosyltransferase I (LPS core synthesis) (__Ecoli_panGEMs__GLCTR1)
   Inner core oligosaccharide lipid A (E coli) + UDP-alpha-D-glucose(2-) → Glucosyl-inner core oligosaccharide lipid A + hydron + UDP(3-)  (cytosol)
   Genes: FLPILCDE_04036

404. Galactosyltransferase I (LPS core synthesis) (__Ecoli_panGEMs__GALT1)
   Glucosyl-inner core oligosaccharide lipid A + UDP-alpha-D-glucose(2-) → Galactosyl-glucosyl-inner core oligosaccharide lipid A + hydron + UDP(3-)  (cytosol)
   Genes: FLPILCDE_04033

405. Glucosyltransferase II (LPS core synthesis) (__Ecoli_panGEMs__GLCTR2)
   Galactosyl-glucosyl-inner core oligosaccharide lipid A + UDP-alpha-D-glucose(2-) → Glucosyl-galactosyl-glucosyl-inner core oligosaccharide lipid A + hydron + UDP(3-)  (cytosol)
   Genes: FLPILCDE_04032

406. Glucosyltransferase III (LPS core synthesis) (__Ecoli_panGEMs__GLCTR3)
   Glucosyl-galactosyl-glucosyl-inner core oligosaccharide lipid A + UDP-alpha-D-glucose(2-) → Glucosyl-glucosyl-galactosyl-glucosyl-inner core oligosaccharide lipid A + hydron + UDP(3-)  (cytosol)
   Genes: FLPILCDE_04031

407. Heptosyltransferase IV (LPS core synthesis) (__Ecoli_panGEMs__HEPT4)
   ADP-L-glycero-beta-D-manno-heptose(2-) + Glucosyl-glucosyl-galactosyl-glucosyl-inner core oligosaccharide lipid A → ADP(3-) + Core oligosaccharide lipid A + hydron  (cytosol)
   Genes: GAP

408. ATP maintenance requirement (ATPM:2)
   ATP(4-) + H2O → ADP(3-) + hydron + phosphate  (cytosol)
   Genes: FLPILCDE_00971 or FLPILCDE_00163

409. Phosphoribosylaminoimidazole synthase (__Ecoli_panGEMs__PRAIS)
   ATP(4-) + 2-formamido-N(1)-(5-O-phosphonato-beta-D-ribosyl)acetamidine → ADP(3-) + 5-amino-1-(5-phospho-D-ribosyl)imidazole + 2 hydron + phosphate  (cytosol)
   Genes: FLPILCDE_02903

410. Phosphoribosylaminoimidazole carboxylase (__Ecoli_panGEMs__AIRC2)
   5-amino-1-(5-phospho-D-ribosyl)imidazole + ATP(4-) + hydrogencarbonate → 5-carboxylatoamino-1-(5-O-phosphonato-D-ribosyl)imidazole(3-) + ADP(3-) + hydron + phosphate  (cytosol)
   Genes: FLPILCDE_00868

411. Phospholipase A1 (phosphatidylethanolamine, n-C14:0) (periplasm) (__Ecoli_panGEMs__PLIPA1E140pp)
   H2O + Phosphatidylethanolamine (ditetradecanoyl, n-C14:0) → PE(0:0/14:0) + hydron + tetradecanoate  (periplasm)
   Genes: FLPILCDE_04226

412. Phospholipase A1 (phosphatidylethanolamine, n-C16:1) (periplasm) (__Ecoli_panGEMs__PLIPA1E161pp)
   H2O + Phosphatidylethanolamine (dihexadec-9enoyl, n-C16:1) → 2-Acyl-sn-glycero-3-phosphoethanolamine (n-C16:1) + hydron + palmitoleate  (periplasm)
   Genes: FLPILCDE_04226

413. Lysophospholipase L2 (2-acylglycerophosphoglycerol, n-C16:1) (__Ecoli_panGEMs__LPLIPAL2G161)
   2-Acyl-sn-glycero-3-phosphoglycerol (n-C16:1) + H2O → sn-glycero-3-phosphoglycerol(1-) + hydron + palmitoleate  (cytosol)
   Genes: FLPILCDE_04230

414. Lysophospholipase L2 (2-acylglycerophosphoglycerol, n-C18:1) (__Ecoli_panGEMs__LPLIPAL2G181)
   2-Acyl-sn-glycero-3-phosphoglycerol (n-C18:1) + H2O → sn-glycero-3-phosphoglycerol(1-) + hydron + oleate  (cytosol)
   Genes: FLPILCDE_04230

415. Lysophospholipase L2 (2-acylglycerophosphoethanolamine, n-C14:1) (__Ecoli_panGEMs__LPLIPAL2E141)
   2-Acyl-sn-glycero-3-phosphoethanolamine (n-C14:1) + H2O → glycerophosphatidylethanolamine + hydron + myristoleate  (cytosol)
   Genes: FLPILCDE_04230

416. Lysophospholipase L2 (2-acylglycerophosphoethanolamine, n-C16:1) (__Ecoli_panGEMs__LPLIPAL2E161)
   2-Acyl-sn-glycero-3-phosphoethanolamine (n-C16:1) + H2O → glycerophosphatidylethanolamine + hydron + palmitoleate  (cytosol)
   Genes: FLPILCDE_04230

417. Lysophospholipase L2 (2-acylglycerophosphoethanolamine, n-C18:1) (__Ecoli_panGEMs__LPLIPAL2E181)
   2-Acyl-sn-glycero-3-phosphoethanolamine (n-C18:1) + H2O → glycerophosphatidylethanolamine + hydron + oleate  (cytosol)
   Genes: FLPILCDE_04230

418. Lysophospholipase L2 (2-acylglycerophosphoglycerol, n-C18:0) (__Ecoli_panGEMs__LPLIPAL2G180)
   2-Acyl-sn-glycero-3-phosphoglycerol (n-C18:0) + H2O → sn-glycero-3-phosphoglycerol(1-) + hydron + octadecanoate  (cytosol)
   Genes: FLPILCDE_04230

419. Lysophospholipase L2 (2-acylglycerophosphoglycerol, n-C14:1) (__Ecoli_panGEMs__LPLIPAL2G141)
   2-Acyl-sn-glycero-3-phosphoglycerol (n-C14:1) + H2O → sn-glycero-3-phosphoglycerol(1-) + hydron + myristoleate  (cytosol)
   Genes: FLPILCDE_04230

420. Phospholipase A1 (phosphatidylethanolamine, n-C12:0) (periplasm) (__Ecoli_panGEMs__PLIPA1E120pp)
   H2O + Phosphatidylethanolamine (didodecanoyl, n-C12:0) → 2-Acyl-sn-glycero-3-phosphoethanolamine (n-C12:0) + dodecanoate + hydron  (periplasm)
   Genes: FLPILCDE_04226

421. Apolipoprotein N-acyltransferase (phosphatidylethanolamine, periplasm) (__Ecoli_panGEMs__ALPATE160pp)
   Applipoprotein + 1,2-dihexadecanoyl-sn-glycero-3-phosphoethanolamine zwitterion → 2-hexadecanoyl-sn-glycero-3-phosphoethanolamine zwitterion + Lipoprotein  (periplasm)
   Genes: FLPILCDE_02070 and FLPILCDE_00977

422. Phospholipase A1 (phosphatidylethanolamine, n-C18:1) (periplasm) (__Ecoli_panGEMs__PLIPA1E181pp)
   H2O + Phosphatidylethanolamine (dioctadec-11-enoyl, n-C18:1) → 2-Acyl-sn-glycero-3-phosphoethanolamine (n-C18:1) + hydron + oleate  (periplasm)
   Genes: FLPILCDE_04226

423. Phosphatidylglycerol phosphate phosphatase (periplasm, n-C14:0) (__Ecoli_panGEMs__PGPP140pp)
   H2O + Phosphatidylglycerophosphate (ditetradecanoyl, n-C14:0) → Phosphatidylglycerol (ditetradecanoyl, n-C14:0) + phosphate  (periplasm)
   Genes: FLPILCDE_00766 or FLPILCDE_01678

424. Phospholipase A1 (phosphatidylglycerol, n-C14:0) (periplasm) (__Ecoli_panGEMs__PLIPA1G140pp)
   H2O + Phosphatidylglycerol (ditetradecanoyl, n-C14:0) → 2-Acyl-sn-glycero-3-phosphoglycerol (n-C14:0) + hydron + tetradecanoate  (periplasm)
   Genes: FLPILCDE_04226

425. Phospholipase A2 (phosphatidylglycerol, n-C14:0) (periplasm) (__Ecoli_panGEMs__PLIPA2G140pp)
   H2O + Phosphatidylglycerol (ditetradecanoyl, n-C14:0) → 1-tetradecanoyl-sn-glycero-3-phospho-(1'-sn-glycerol)(1-) + hydron + tetradecanoate  (periplasm)
   Genes: FLPILCDE_04226

426. Cardiolipin synthase (periplasmic, n-C14:0) (__Ecoli_panGEMs__CLPNS140pp)
   2 Phosphatidylglycerol (ditetradecanoyl, n-C14:0) ⇌ Cardiolipin (tetratetradecanoyl, n-C14:0) + glycerol  (periplasm)
   Genes: FLPILCDE_01636 or FLPILCDE_01151

427. Cardiolipin hydrolase (periplasm, n-C14:0) (__Ecoli_panGEMs__CLPNH140pp)
   Cardiolipin (tetratetradecanoyl, n-C14:0) + H2O → hydron + 1,2-dimyrsitoylphosphatidate(2-) + Phosphatidylglycerol (ditetradecanoyl, n-C14:0)  (periplasm)

428. Phospholipase A2 (phosphatidate, n-C14:0) (periplasm) (__Ecoli_panGEMs__PLIPA2A140pp)
   H2O + 1,2-dimyrsitoylphosphatidate(2-) → 1-tetradecanoyl-sn-glycerol 3-phosphate + hydron + tetradecanoate  (periplasm)
   Genes: FLPILCDE_04226

429. Lysophospholipase L1 (2-acylglycerophosphotidate, n-C14:0) (periplasm) (__Ecoli_panGEMs__LPLIPAL1A140pp)
   1-tetradecanoyl-sn-glycerol 3-phosphate + H2O → sn-glycerol 3-phosphate(2-) + hydron + tetradecanoate  (periplasm)
   Genes: FLPILCDE_00842

430. Phospholipase A1 (phosphatidate, n-C14:0) (periplasm) (__Ecoli_panGEMs__PLIPA1A140pp)
   H2O + 1,2-dimyrsitoylphosphatidate(2-) → 2-tetradecanoyl-sn-glycerol 3-phosphate + tetradecanoate  (periplasm)
   Genes: FLPILCDE_04226

431. Cardiolipin synthase (periplasmic, n-C18:0) (__Ecoli_panGEMs__CLPNS180pp)
   2 Phosphatidylglycerol (dioctadecanoyl, n-C18:0) ⇌ Cardiolipin (tetraoctadecanoyl, n-C18:0) + glycerol  (periplasm)
   Genes: FLPILCDE_01636 or FLPILCDE_01151

432. Cardiolipin hydrolase (periplasm, n-C18:0) (__Ecoli_panGEMs__CLPNH180pp)
   Cardiolipin (tetraoctadecanoyl, n-C18:0) + H2O → hydron + 1,2-dioctadecanoyl-sn-glycerol 3-phosphate + Phosphatidylglycerol (dioctadecanoyl, n-C18:0)  (periplasm)

433. Phosphatidate phosphatase (periplasmic, n-C18:0) (__Ecoli_panGEMs__PAPA180pp)
   H2O + 1,2-dioctadecanoyl-sn-glycerol 3-phosphate → 1,2-dioctadecanoyl-sn-glycerol + phosphate  (periplasm)
   Genes: FLPILCDE_01678

434. Phospholipase A2 (phosphatidate, n-C18:0) (periplasm) (__Ecoli_panGEMs__PLIPA2A180pp)
   H2O + 1,2-dioctadecanoyl-sn-glycerol 3-phosphate → 1-stearoyl-sn-glycero-3-phosphate(2-) + hydron + octadecanoate  (periplasm)
   Genes: FLPILCDE_04226

435. Phospholipase A1 (phosphatidate, n-C18:0) (periplasm) (__Ecoli_panGEMs__PLIPA1A180pp)
   H2O + 1,2-dioctadecanoyl-sn-glycerol 3-phosphate → 2-octadecanoyl-sn-glycerol 3-phosphate + octadecanoate  (periplasm)
   Genes: FLPILCDE_04226

436. Phospholipase A1 (phosphatidylglycerol, n-C18:0) (periplasm) (__Ecoli_panGEMs__PLIPA1G180pp)
   H2O + Phosphatidylglycerol (dioctadecanoyl, n-C18:0) → 2-Acyl-sn-glycero-3-phosphoglycerol (n-C18:0) + hydron + octadecanoate  (periplasm)
   Genes: FLPILCDE_04226

437. Phospholipase A2 (phosphatidylglycerol, n-C18:0) (periplasm) (__Ecoli_panGEMs__PLIPA2G180pp)
   H2O + Phosphatidylglycerol (dioctadecanoyl, n-C18:0) → 1-octadecanoyl-sn-glycero-3-phospho-(1'-sn-glycerol)(1-) + hydron + octadecanoate  (periplasm)
   Genes: FLPILCDE_04226

438. Cardiolipin synthase (periplasmic, n-C18:1) (__Ecoli_panGEMs__CLPNS181pp)
   2 Phosphatidylglycerol (dioctadec-11-enoyl, n-C18:1) ⇌ Cardiolipin (tetraoctadec-11-enoyl, n-C18:1) + glycerol  (periplasm)
   Genes: FLPILCDE_01636 or FLPILCDE_01151

439. Cardiolipin hydrolase (periplasm, n-C18:1) (__Ecoli_panGEMs__CLPNH181pp)
   Cardiolipin (tetraoctadec-11-enoyl, n-C18:1) + H2O → hydron + 1,2-dioctadec-11-enoyl-sn-glycerol 3-phosphate + Phosphatidylglycerol (dioctadec-11-enoyl, n-C18:1)  (periplasm)

440. Phospholipase A1 (phosphatidate, n-C18:1) (periplasm) (__Ecoli_panGEMs__PLIPA1A181pp)
   H2O + 1,2-dioctadec-11-enoyl-sn-glycerol 3-phosphate → 2-octadec-11-enoyl-sn-glycerol 3-phosphate + oleate  (periplasm)
   Genes: FLPILCDE_04226

441. Phospholipase A2 (phosphatidate, n-C18:1) (periplasm) (__Ecoli_panGEMs__PLIPA2A181pp)
   H2O + 1,2-dioctadec-11-enoyl-sn-glycerol 3-phosphate → 1-octadec-11-enoyl-sn-glycerol 3-phosphate + hydron + oleate  (periplasm)
   Genes: FLPILCDE_04226

442. Lysophospholipase L1 (2-acylglycerophosphotidate, n-C18:1) (periplasm) (__Ecoli_panGEMs__LPLIPAL1A181pp)
   1-octadec-11-enoyl-sn-glycerol 3-phosphate + H2O → sn-glycerol 3-phosphate(2-) + hydron + oleate  (periplasm)
   Genes: FLPILCDE_00842

443. Phosphatidate phosphatase (periplasmic, n-C18:1) (__Ecoli_panGEMs__PAPA181pp)
   H2O + 1,2-dioctadec-11-enoyl-sn-glycerol 3-phosphate → 1,2-di-[(11Z)-octadecenoyl]glycerol + phosphate  (periplasm)
   Genes: FLPILCDE_01678

444. Phospholipase A1 (phosphatidylglycerol, n-C18:1) (periplasm) (__Ecoli_panGEMs__PLIPA1G181pp)
   H2O + Phosphatidylglycerol (dioctadec-11-enoyl, n-C18:1) → 2-Acyl-sn-glycero-3-phosphoglycerol (n-C18:1) + hydron + oleate  (periplasm)
   Genes: FLPILCDE_04226

445. Phospholipase A2 (phosphatidylglycerol, n-C18:1) (periplasm) (__Ecoli_panGEMs__PLIPA2G181pp)
   H2O + Phosphatidylglycerol (dioctadec-11-enoyl, n-C18:1) → 1-Acyl-sn-glycero-3-phosphoglycerol (n-C18:1) + hydron + oleate  (periplasm)
   Genes: FLPILCDE_04226

446. Lysophospholipase L1 (2-acylglycerophosphoglycerol, n-C18:1) (periplasm) (__Ecoli_panGEMs__LPLIPAL1G181pp)
   1-Acyl-sn-glycero-3-phosphoglycerol (n-C18:1) + H2O → sn-glycero-3-phosphoglycerol(1-) + hydron + oleate  (periplasm)
   Genes: FLPILCDE_00842

447. Cardiolipin synthase (periplasmic, n-C12:0) (__Ecoli_panGEMs__CLPNS120pp)
   2 Phosphatidylglycerol (didodecanoyl, n-C12:0) ⇌ Cardiolipin (tetradodecanoyl, n-C12:0) + glycerol  (periplasm)
   Genes: FLPILCDE_01151 or FLPILCDE_01636

448. Cardiolipin hydrolase (periplasm, n-C12:0) (__Ecoli_panGEMs__CLPNH120pp)
   Cardiolipin (tetradodecanoyl, n-C12:0) + H2O → hydron + 1,2-didodecanoyl-sn-glycerol 3-phosphate + Phosphatidylglycerol (didodecanoyl, n-C12:0)  (periplasm)

449. Phosphatidate phosphatase (periplasmic, n-C12:0) (__Ecoli_panGEMs__PAPA120pp)
   H2O + 1,2-didodecanoyl-sn-glycerol 3-phosphate → 1,2-dilauroyl-sn-glycerol + phosphate  (periplasm)
   Genes: FLPILCDE_01678

450. Phospholipase A2 (phosphatidate, n-C12:0) (periplasm) (__Ecoli_panGEMs__PLIPA2A120pp)
   H2O + 1,2-didodecanoyl-sn-glycerol 3-phosphate → 1-lauroyl-sn-glycerol 3-phosphate(2-) + dodecanoate + hydron  (periplasm)
   Genes: FLPILCDE_04226

451. Phospholipase A1 (phosphatidate, n-C12:0) (periplasm) (__Ecoli_panGEMs__PLIPA1A120pp)
   H2O + 1,2-didodecanoyl-sn-glycerol 3-phosphate → 2-dodecanoyl-sn-glycerol 3-phosphate + dodecanoate  (periplasm)
   Genes: FLPILCDE_04226

452. Phospholipase A1 (phosphatidylglycerol, n-C12:0) (periplasm) (__Ecoli_panGEMs__PLIPA1G120pp)
   H2O + Phosphatidylglycerol (didodecanoyl, n-C12:0) → 2-Acyl-sn-glycero-3-phosphoglycerol (n-C12:0) + dodecanoate + hydron  (periplasm)
   Genes: FLPILCDE_04226

453. Phospholipase A2 (phosphatidylglycerol, n-C12:0) (periplasm) (__Ecoli_panGEMs__PLIPA2G120pp)
   H2O + Phosphatidylglycerol (didodecanoyl, n-C12:0) → 1-Acyl-sn-glycero-3-phosphoglycerol (n-C12:0) + dodecanoate + hydron  (periplasm)
   Genes: FLPILCDE_04226

454. Lysophospholipase L1 (2-acylglycerophosphoglycerol, n-C12:0) (periplasm) (__Ecoli_panGEMs__LPLIPAL1G120pp)
   1-Acyl-sn-glycero-3-phosphoglycerol (n-C12:0) + H2O → dodecanoate + sn-glycero-3-phosphoglycerol(1-) + hydron  (periplasm)
   Genes: FLPILCDE_00842

455. Cardiolipin synthase (periplasmic, n-C16:0) (__Ecoli_panGEMs__CLPNS160pp)
   2 Phosphatidylglycerol (dihexadecanoyl, n-C16:0) ⇌ Cardiolipin (tetrahexadecanoyl, n-C16:0) + glycerol  (periplasm)
   Genes: FLPILCDE_01151 or FLPILCDE_01636

456. Cardiolipin hydrolase (periplasm, n-C16:0) (__Ecoli_panGEMs__CLPNH160pp)
   Cardiolipin (tetrahexadecanoyl, n-C16:0) + H2O → hydron + 1,2-dihexadecanoyl-sn-glycerol-3-phosphate(2-) + Phosphatidylglycerol (dihexadecanoyl, n-C16:0)  (periplasm)

457. Apolipoprotein N-acyltransferase (phosphatidylglycerol, periplasm) (__Ecoli_panGEMs__ALPATG160pp)
   Applipoprotein + Phosphatidylglycerol (dihexadecanoyl, n-C16:0) → 2-Acyl-sn-glycero-3-phosphoglycerol (n-C16:0) + Lipoprotein  (periplasm)
   Genes: FLPILCDE_02070 and FLPILCDE_00977

458. Phospholipase A2 (phosphatidylglycerol, n-C16:0) (periplasm) (__Ecoli_panGEMs__PLIPA2G160pp)
   H2O + Phosphatidylglycerol (dihexadecanoyl, n-C16:0) → 1-hexadecanoyl-sn-glycero-3-phospho-(1'-sn-glycerol)(1-) + hydron + hexadecanoate  (periplasm)
   Genes: FLPILCDE_04226

459. Phospholipase A1 (phosphatidylglycerol, n-C16:0) (periplasm) (__Ecoli_panGEMs__PLIPA1G160pp)
   H2O + Phosphatidylglycerol (dihexadecanoyl, n-C16:0) → 2-Acyl-sn-glycero-3-phosphoglycerol (n-C16:0) + hydron + hexadecanoate  (periplasm)
   Genes: FLPILCDE_04226

460. Phospholipase A1 (phosphatidate, n-C16:0) (periplasm) (__Ecoli_panGEMs__PLIPA1A160pp)
   H2O + 1,2-dihexadecanoyl-sn-glycerol-3-phosphate(2-) → 2-hexadecanoyl-sn-glycerol 3-phosphate + hexadecanoate  (periplasm)
   Genes: FLPILCDE_04226

461. Cardiolipin synthase (periplasmic, n-C16:1) (__Ecoli_panGEMs__CLPNS161pp)
   2 Phosphatidylglycerol (dihexadec-9-enoyl, n-C16:1) ⇌ Cardiolipin (tetrahexadec-9-enoyl, n-C16:1) + glycerol  (periplasm)
   Genes: FLPILCDE_01636 or FLPILCDE_01151

462. Cardiolipin hydrolase (periplasm, n-C16:1) (__Ecoli_panGEMs__CLPNH161pp)
   Cardiolipin (tetrahexadec-9-enoyl, n-C16:1) + H2O → hydron + 1,2-dihexadec-9-enoyl-sn-glycerol 3-phosphate + Phosphatidylglycerol (dihexadec-9-enoyl, n-C16:1)  (periplasm)

463. Phosphatidate phosphatase (periplasmic, n-C16:1) (__Ecoli_panGEMs__PAPA161pp)
   H2O + 1,2-dihexadec-9-enoyl-sn-glycerol 3-phosphate → 1,2-di-palmitoleoyl-2-sn-glycerol + phosphate  (periplasm)
   Genes: FLPILCDE_01678

464. Phospholipase A2 (phosphatidate, n-C16:1) (periplasm) (__Ecoli_panGEMs__PLIPA2A161pp)
   H2O + 1,2-dihexadec-9-enoyl-sn-glycerol 3-phosphate → 1-hexadec-9-enoyl-sn-glycerol 3-phosphate + hydron + palmitoleate  (periplasm)
   Genes: FLPILCDE_04226

465. Lysophospholipase L1 (2-acylglycerophosphotidate, n-C16:1) (periplasm) (__Ecoli_panGEMs__LPLIPAL1A161pp)
   1-hexadec-9-enoyl-sn-glycerol 3-phosphate + H2O → sn-glycerol 3-phosphate(2-) + hydron + palmitoleate  (periplasm)
   Genes: FLPILCDE_00842

466. Phospholipase A1 (phosphatidate, n-C16:1) (periplasm) (__Ecoli_panGEMs__PLIPA1A161pp)
   H2O + 1,2-dihexadec-9-enoyl-sn-glycerol 3-phosphate → 2-hexadec-9-enoyl-sn-glycerol 3-phosphate + palmitoleate  (periplasm)
   Genes: FLPILCDE_04226

467. Phospholipase A1 (phosphatidylglycerol, n-C16:1) (periplasm) (__Ecoli_panGEMs__PLIPA1G161pp)
   H2O + Phosphatidylglycerol (dihexadec-9-enoyl, n-C16:1) → 2-Acyl-sn-glycero-3-phosphoglycerol (n-C16:1) + hydron + palmitoleate  (periplasm)
   Genes: FLPILCDE_04226

468. Phospholipase A2 (phosphatidylglycerol, n-C16:1) (periplasm) (__Ecoli_panGEMs__PLIPA2G161pp)
   H2O + Phosphatidylglycerol (dihexadec-9-enoyl, n-C16:1) → 1-Acyl-sn-glycero-3-phosphoglycerol (n-C16:1) + hydron + palmitoleate  (periplasm)
   Genes: FLPILCDE_04226

469. Lysophospholipase L1 (2-acylglycerophosphoglycerol, n-C16:1) (periplasm) (__Ecoli_panGEMs__LPLIPAL1G161pp)
   1-Acyl-sn-glycero-3-phosphoglycerol (n-C16:1) + H2O → sn-glycero-3-phosphoglycerol(1-) + hydron + palmitoleate  (periplasm)
   Genes: FLPILCDE_00842

470. Cardiolipin synthase (periplasmic, n-C14:1) (__Ecoli_panGEMs__CLPNS141pp)
   2 Phosphatidylglycerol (ditetradec-7-enoyl, n-C14:1) ⇌ Cardiolipin (tetratetradec-7-enoyl, n-C14:1) + glycerol  (periplasm)
   Genes: FLPILCDE_01636 or FLPILCDE_01151

471. Cardiolipin hydrolase (periplasm, n-C14:1) (__Ecoli_panGEMs__CLPNH141pp)
   Cardiolipin (tetratetradec-7-enoyl, n-C14:1) + H2O → hydron + 1,2-ditetradec-7-enoyl-sn-glycerol 3-phosphate + Phosphatidylglycerol (ditetradec-7-enoyl, n-C14:1)  (periplasm)

472. Phosphatidate phosphatase (periplasmic, n-C14:1) (__Ecoli_panGEMs__PAPA141pp)
   H2O + 1,2-ditetradec-7-enoyl-sn-glycerol 3-phosphate → 1,2-di-(7Z-tetradecenoyl)-sn-glycerol + phosphate  (periplasm)
   Genes: FLPILCDE_01678

473. Phospholipase A2 (phosphatidate, n-C14:1) (periplasm) (__Ecoli_panGEMs__PLIPA2A141pp)
   H2O + 1,2-ditetradec-7-enoyl-sn-glycerol 3-phosphate → 1-tetradec-7-enoyl-sn-glycerol 3-phosphate + hydron + myristoleate  (periplasm)
   Genes: FLPILCDE_04226